One subsystem of AGORA2 Staphylococcus aureus M0769, a genome-scale metabolic model of Staphylococcus aureus M0769, version 2.01: 22 reactions and 27 genes.

1. aldehyde dehydrogenase (aminoacetaldehyde, nad[c]), EC 1.2.1.3
   Aminoacetaldehyde + H2O + NAD+ <=> Glycine + 2 H+ + NADH  (cytosol)
   Genes: U3C_RS13480 or U3C_RS14400

2. acetoin dehydrogenase, EC 1.1.1.5
   (R)-Acetoin + NAD+ => Diacetyl + H+ + NADH  (cytosol)
   Genes: U3C_RS17710 or U3C_RS04425

3. 2-Oxogluterate synthase, EC 1.2.4.2, 1.8.1.4, 2.3.1.61
   CO2 + NADH + Succinyl-CoA => 2-Oxoglutarate + CoA + NAD+  (cytosol)
   Genes: U3C_RS10575 or U3C_RS10570

4. alcohol dehydrogenase (glycerol), EC 1.1.1.1
   D-Glyceraldehyde + H+ + NADH <=> Glycerol + NAD+  (cytosol)
   Genes: U3C_RS06805 or U3C_RS04535

5. Dihydroxyacetone phosphotransferase, EC 2.7.1.121
   glycerone + Phosphoenolpyruvate => Dihydroxyacetone phosphate + Pyruvate  (cytosol)
   Genes: U3C_RS07030 or U3C_RS07030 or U3C_RS07025 or U3C_RS07020

6. D-Lactate Dehydrogenase, EC 1.1.1.28
   D-lactate + NAD+ <=> H+ + NADH + Pyruvate  (cytosol)
   Genes: U3C_RS16365 or U3C_RS16545

7. pyruvate formate lyase, EC 2.3.1.54
   CoA + Pyruvate => Acetyl-CoA + Formate  (cytosol)
   Genes: U3C_RS04910 or U3C_RS04915

8. acetaldehyde dehydrogenase (acetylating), EC 1.2.1.10
   Acetaldehyde + CoA + NAD+ <=> Acetyl-CoA + H+ + NADH  (cytosol)
   Genes: U3C_RS04535

9. Acetyl-CoA:carbon-dioxide ligase (ADP-forming), EC 6.4.1.2
   Acetyl-CoA + Carboxybiotin-carboxyl-carrier protein => Holocarboxylase (biotin covalent bound to Lys residue of apoC) + Malonyl-CoA  (cytosol)
   Genes: U3C_RS12010 and U3C_RS12005

10. phosphotransacetylase, EC 2.3.1.8
   Acetyl-CoA + phosphate <=> Acetyl phosphate + CoA  (cytosol)
   Genes: U3C_RS06720

11. acetate kinase, EC 2.7.2.1
   Acetate + ATP <=> Acetyl phosphate + ADP  (cytosol)
   Genes: U3C_RS12060

12. acylphosphatase (2), EC 3.6.1.7
   Acetyl phosphate + H2O => Acetate + H+ + phosphate  (cytosol)
   Genes: U3C_RS10530

13. pyruvate oxidase, EC 1.2.2.2
   H2O + Pyruvate + Ubiquinone-8 => Acetate + CO2 + Ubiquinol-8  (cytosol)
   Genes: U3C_RS16445 or U3C_RS16445

14. pyruvate decarboxylase, EC 4.1.1.1
   H+ + Pyruvate => Acetaldehyde + CO2  (cytosol)
   Genes: U3C_RS04730

15. Hydroxyacylglutathione Hydrolase, EC 3.1.2.6
   H2O + (R)-S-lactoylglutathionate(1-) => Reduced glutathione + H+ + D-lactate  (cytosol)
   Genes: U3C_RS11205

16. D-Lactate dehydrogenase irreversible, EC 1.1.2.4, 1.1.2.5
   2 Ferricytochrome c + D-lactate => 2 Ferrocytochrome C + 2 H+ + Pyruvate  (cytosol)
   Genes: U3C_RS16545 or U3C_RS16365

17. D-lactate dehydrogenase, EC 1.1.2.4
   D-lactate + Ubiquinone-8 => Pyruvate + Ubiquinol-8  (cytosol)
   Genes: U3C_RS16545 or U3C_RS16365

18. Lactaldehyde Dehydrogenase, EC 1.2.1.22
   H2O + (S)-lactaldehyde + NAD+ => 2 H+ + L-lactate + NADH  (cytosol)
   Genes: U3C_RS04630

19. L-Lactate dehydrogenase, irreversible
   2 Ferricytochrome c + L-lactate => 2 Ferrocytochrome C + 2 H+ + Pyruvate  (cytosol)
   Genes: U3C_RS16760 or U3C_RS04985

20. L-Lactate dehydrogenase (ubiquinone), EC 1.1.2.3
   L-lactate + Ubiquinone-8 => Pyruvate + Ubiquinol-8  (cytosol)
   Genes: U3C_RS16760 or U3C_RS04985

21. L-Lactate dehydrogenase (menaquinone), EC 1.1.2.3
   L-lactate + Menaquinone 8 => Menaquinol 8 + Pyruvate  (cytosol)
   Genes: U3C_RS16760 or U3C_RS04985

22. Malic Enzyme (NADP), EC 1.1.1.40
   L-malate + NADP+ => CO2 + NADPH + Pyruvate  (cytosol)
   Genes: U3C_RS12015

Genes: U3C_RS13480, U3C_RS14400, U3C_RS04535, U3C_RS12010, U3C_RS12005, U3C_RS12060, U3C_RS17710, U3C_RS04425, U3C_RS10530, U3C_RS10575, U3C_RS10570, U3C_RS06805, U3C_RS07030, U3C_RS07025, U3C_RS07020, U3C_RS16545, U3C_RS16365, U3C_RS11205, U3C_RS04630, U3C_RS16760, U3C_RS04985, U3C_RS12015, U3C_RS04910, U3C_RS04915, U3C_RS16445, U3C_RS06720, U3C_RS04730

Subsystem: Pyruvate metabolism